Pathway: Nucleotide metabolism - Bidens hawaiensis
KEGG pathway bhw01232
Organism: Bidens hawaiensis (Eukaryotes > Plants > Eudicots > Daisy family)
The steps and any description are KEGG's general ones. This genome's genes are matched to them by orthology.
Only part of this genome's gene assignments is listed here.
Class: Pathway map

## Pyrimidine ribonucleotide biosynthesis, UMP => UDP/UTP,CDP/CTP (module M00052, complete in this genome)
1. UMP <=> UDP. ATP + UMP <=> ADP + UDP (R00158, EC 2.7.4.14, 2.7.4.22). Catalysed by uridylate kinase: 143587645; UMP-CMP kinase: 143545303.
2. UDP <=> UTP. ATP + UDP <=> ADP + UTP (R00156, EC 2.7.4.6). Catalysed by nucleoside-diphosphate kinase: 143555150.
3. UTP => CTP. ATP + UTP + Ammonia <=> ADP + Orthophosphate + CTP (R00571, EC 6.3.4.2). Catalysed by CTP synthase: 143632520. Alternatively: ATP + UTP + L-Glutamine + H2O <=> ADP + Orthophosphate + CTP + L-Glutamate (R00573, EC 6.3.4.2). Catalysed by CTP synthase: 143632520.
4. CTP <=> CDP. ATP + CDP <=> ADP + CTP (R00570, EC 2.7.4.6). Catalysed by nucleoside-diphosphate kinase: 143555150.

## Adenine ribonucleotide biosynthesis, IMP => ADP,ATP (module M00049, complete in this genome)
1. IMP => N6-(1,2-Dicarboxyethyl)-AMP. Reaction R01135.
2. N6-(1,2-Dicarboxyethyl)-AMP => AMP. N6-(1,2-Dicarboxyethyl)-AMP <=> Fumarate + AMP (R01083, EC 4.3.2.2). Catalysed by adenylosuccinate lyase: 143550365.
3. AMP <=> ADP. ATP + AMP <=> 2 ADP (R00127, EC 2.7.4.3). Catalysed by adenylate kinase: 143529853.
4. ADP <=> ATP. ATP + NDP <=> ADP + Nucleoside triphosphate (R00331, EC 2.7.4.6). Catalysed by nucleoside-diphosphate kinase: 143555150.

## Pyrimidine deoxyribonucleotide biosynthesis, UDP => dTTP (module M00938, complete in this genome)
1. UDP <=> dUDP. Reaction R02018.
2. dUDP <=> dUTP. ATP + dUDP <=> ADP + dUTP (R02331, EC 2.7.4.6). Catalysed by nucleoside-diphosphate kinase: 143555150.
3. dUTP => dUMP. Reaction R02100.
4. dUMP => dTMP. Reaction R02101 or R06613.
5. dTMP => dTDP. ATP + dTMP <=> ADP + dTDP (R02094, EC 2.7.4.9). Catalysed by dTMP kinase: 143558924, 143599735.
6. dTDP <=> dTTP. ATP + dTDP <=> ADP + dTTP (R02093, EC 2.7.4.6). Catalysed by nucleoside-diphosphate kinase: 143555150.

## Deoxyribonucleotide biosynthesis, ADP/GDP/CDP/UDP => dATP/dGTP/dCTP/dUTP (module M00053, partly present)
1. ADP => dADP. Reaction R02017.
2. dADP <=> dATP. ATP + dADP <=> ADP + dATP (R01137, EC 2.7.4.6). Catalysed by nucleoside-diphosphate kinase: 143555150.
3. New starting compound: GDP => dGDP. Reaction R02019.
4. dGDP <=> dGTP. ATP + dGDP <=> ADP + dGTP (R01857, EC 2.7.4.6). Catalysed by nucleoside-diphosphate kinase: 143555150.
5. New starting compound: CDP => dCDP. Reaction R02024.
6. dCDP <=> dCTP. ATP + dCDP <=> ADP + dCTP (R02326, EC 2.7.4.6). Catalysed by nucleoside-diphosphate kinase: 143555150.
7. New starting compound: UDP <=> dUDP. Reaction R02018.
8. dUDP <=> dUTP. Reaction R02331 (143555150), as in step 2 of module M00938.

## Further reactions
- AMP => IMP. AMP + H2O <=> IMP + Ammonia (R00181, EC 3.5.4.6). Catalysed by AMP deaminase: 143591763.
- IMP => Inosine. IMP + H2O <=> Inosine + Orthophosphate (R01126, EC 3.1.3.5). Catalysed by 5'/3'-nucleotidase: 143529202.
- AMP => Adenosine. AMP + H2O <=> Adenosine + Orthophosphate (R00183, EC 3.1.3.5). Catalysed by 5'/3'-nucleotidase: 143529202.
- GDP <=> GTP. ATP + GDP <=> ADP + GTP (R00330, EC 2.7.4.6). Catalysed by nucleoside-diphosphate kinase: 143555150.
- GMP => Guanosine. GMP + H2O <=> Guanosine + Orthophosphate (R01227, EC 3.1.3.5). Catalysed by 5'/3'-nucleotidase: 143529202.
- ADP => AMP. ADP + H2O <=> AMP + Orthophosphate (R00122, EC 3.6.1.5). Catalysed by apyrase: 143617281.
- Adenine <=> AMP. AMP + Diphosphate <=> Adenine + 5-Phospho-alpha-D-ribose 1-diphosphate (R00190, EC 2.4.2.7). Catalysed by adenine phosphoribosyltransferase: 143539336, 143544618, 143557644, 143562850, 143563554, 143596809, 143627784.
- GDP => GMP. GDP + H2O <=> GMP + Orthophosphate (R00328, EC 3.6.1.5). Catalysed by apyrase: 143617281.
- dGMP => Deoxyguanosine. dGMP + H2O <=> Deoxyguanosine + Orthophosphate (R01968, EC 3.1.3.5). Catalysed by 5'/3'-nucleotidase: 143529202.
- CDP => CMP. CDP + H2O <=> CMP + Orthophosphate (R00514, EC 3.6.1.5). Catalysed by apyrase: 143617281.
- UMP => Uridine. UMP + H2O <=> Uridine + Orthophosphate (R00963, EC 3.1.3.5). Catalysed by 5'/3'-nucleotidase: 143529202.
- Uridine => UMP. ATP + Uridine <=> ADP + UMP (R00964, EC 2.7.1.48). Catalysed by uridine kinase: 143551565, 143554165, 143560578, 143583673, 143594617.
- Uridine => UMP. GTP + Uridine <=> GDP + UMP (R00968, EC 2.7.1.48). Catalysed by uridine kinase: 143551565, 143554165, 143560578, 143583673, 143594617.
- Uridine => Uracil. Uridine + H2O <=> Uracil + D-Ribose (R01080, EC 3.2.2.3). Catalysed by uridine nucleosidase: 143622835.
- CMP => Cytidine. CMP + H2O <=> Cytidine + Orthophosphate (R00511, EC 3.1.3.5). Catalysed by 5'/3'-nucleotidase: 143529202.
- Cytidine => CMP. ATP + Cytidine <=> ADP + CMP (R00513, EC 2.7.1.48). Catalysed by uridine kinase: 143551565, 143554165, 143560578, 143583673, 143594617.
- CMP <=> CDP. ATP + CMP <=> ADP + CDP (R00512, EC 2.7.4.14). Catalysed by UMP-CMP kinase: 143545303.
- Cytidine => CMP. GTP + Cytidine <=> GDP + CMP (R00517, EC 2.7.1.48). Catalysed by uridine kinase: 143551565, 143554165, 143560578, 143583673, 143594617.
- dCTP => dCMP. dCTP + H2O <=> dCMP + Diphosphate (R01668, EC 3.6.1.12). Catalysed by dCTP diphosphatase: 143569272, 143616115.
- dUMP => dUDP. ATP + dUMP <=> ADP + dUDP (R02098, EC 2.7.4.9). Catalysed by dTMP kinase: 143558924, 143599735.
- dUMP => Deoxyuridine. dUMP + H2O <=> Deoxyuridine + Orthophosphate (R02102, EC 3.1.3.5). Catalysed by 5'/3'-nucleotidase: 143529202.
- Deoxyuridine => dUMP. ATP + Deoxyuridine <=> ADP + dUMP (R02099, EC 2.7.1.21). Catalysed by thymidine kinase: 143531333, 143549023.
- dCMP => Deoxycytidine. dCMP + H2O <=> Deoxycytidine + Orthophosphate (R01664, EC 3.1.3.5). Catalysed by 5'/3'-nucleotidase: 143529202.
- dCMP <=> dCDP. ATP + dCMP <=> ADP + dCDP (R01665, EC 2.7.4.14). Catalysed by UMP-CMP kinase: 143545303.
- dTMP => Thymidine. dTMP + H2O <=> Thymidine + Orthophosphate (R01569, EC 3.1.3.5). Catalysed by 5'/3'-nucleotidase: 143529202.
- Thymidine => dTMP. ATP + Thymidine <=> ADP + dTMP (R01567, EC 2.7.1.21). Catalysed by thymidine kinase: 143531333, 143549023.
- dTDP => dTMP. dTDP + H2O <=> dTMP + Orthophosphate (R02092, EC 3.6.1.5). Catalysed by apyrase: 143617281.
- dTTP => dTDP. dTTP + H2O <=> dTDP + Orthophosphate (R02095, EC 3.6.1.5). Catalysed by apyrase: 143617281.
- dTTP => dTMP. dTTP + H2O <=> dTMP + Diphosphate (R11323, EC 3.6.1.9). Catalysed by ectonucleotide pyrophosphatase/phosphodiesterase family member 1/3: 143578046.
- Adenosine <=> AMP. ATP + Adenosine <=> ADP + AMP (R00185, EC 2.7.1.20). Catalysed by adenosine kinase: 143568935, 143609115, 143632826.
- Xanthosine 5'-phosphate => Xanthosine. Xanthosine 5'-phosphate + H2O <=> Xanthosine + Orthophosphate (R02719, EC 3.1.3.5). Catalysed by 5'/3'-nucleotidase: 143529202.
- ATP => ADP. ATP + H2O <=> ADP + Orthophosphate (R00086, EC 3.6.1.15, 3.6.1.5). Catalysed by nucleoside-triphosphatase: 143530387, 143563061; apyrase: 143617281.
- ATP => AMP. ATP + H2O <=> AMP + Diphosphate (R00087, EC 3.6.1.9). Catalysed by ectonucleotide pyrophosphatase/phosphodiesterase family member 1/3: 143578046.
- GTP => GDP. GTP + H2O <=> GDP + Orthophosphate (R00335, EC 3.6.1.5). Catalysed by apyrase: 143617281.
- GTP => GMP. GTP + H2O <=> GMP + Diphosphate (R00426, EC 3.6.1.9). Catalysed by ectonucleotide pyrophosphatase/phosphodiesterase family member 1/3: 143578046.
- UTP => UDP. UTP + H2O <=> UDP + Orthophosphate (R00159, EC 3.6.1.5). Catalysed by apyrase: 143617281.
- UTP => UMP. UTP + H2O <=> UMP + Diphosphate (R00662, EC 3.6.1.9). Catalysed by ectonucleotide pyrophosphatase/phosphodiesterase family member 1/3: 143578046.
- CTP => CMP. CTP + H2O <=> CMP + Diphosphate (R00515, EC 3.6.1.9). Catalysed by ectonucleotide pyrophosphatase/phosphodiesterase family member 1/3: 143578046.
- CTP => CDP. CTP + H2O <=> CDP + Orthophosphate (R00569, EC 3.6.1.5). Catalysed by apyrase: 143617281.
- dIDP <=> dITP. ATP + dIDP <=> ADP + dITP (R03530, EC 2.7.4.6). Catalysed by nucleoside-diphosphate kinase: 143555150.
- 2'-Deoxyinosine 5'-phosphate => Deoxyinosine. 2'-Deoxyinosine 5'-phosphate + H2O <=> Deoxyinosine + Orthophosphate (R12958, EC 3.1.3.5). Catalysed by 5'/3'-nucleotidase: 143529202.
- ITP => IDP. ITP + H2O <=> IDP + Orthophosphate (R00719, EC 3.6.1.5). Catalysed by apyrase: 143617281.
- IDP <=> ITP. ATP + IDP <=> ADP + ITP (R00722, EC 2.7.4.6). Catalysed by nucleoside-diphosphate kinase: 143555150.
- IDP => IMP. IDP + H2O <=> IMP + Orthophosphate (R00961, EC 3.6.1.5). Catalysed by apyrase: 143617281.
- dAMP <=> dADP. ATP + dAMP <=> ADP + dADP (R01547, EC 2.7.4.3). Catalysed by adenylate kinase: 143529853.
- dAMP => Deoxyadenosine. dAMP + H2O <=> Deoxyadenosine + Orthophosphate (R02088, EC 3.1.3.5). Catalysed by 5'/3'-nucleotidase: 143529202.

## Modules complete in this genome
- Adenine ribonucleotide biosynthesis, IMP => ADP,ATP (M00049)
- Pyrimidine ribonucleotide biosynthesis, UMP => UDP/UTP,CDP/CTP (M00052)
- Pyrimidine deoxyribonucleotide biosynthesis, UDP => dTTP (M00938)
